One subsystem of Path2Models BMID000000141573, a genome-scale metabolic model of Burkholderia mallei (strain ATCC 23344): 3 reactions and 1 gene.
The model assigns no subsystems; reactions are grouped by the KEGG pathway of their KEGG reaction, so a group may be only a fragment of its pathway. Arrows are two-way because the pipeline did not curate directions.

reaction | equation | compartment | EC | gene rule | PMID
R07899 | CoA + OPC4-3-ketoacyl-CoA <=> acetyl-CoA(4-) + jasmonoyl-CoA | intracellular | 2.3.1.16 | BMA0199 | -
R07895 | CoA + OPC6-3-ketoacyl-CoA <=> acetyl-CoA(4-) + OPC4-CoA | intracellular | 2.3.1.16 | BMA0199 | -
R07891 | CoA + OPC8-3-ketoacyl-CoA <=> acetyl-CoA(4-) + OPC6-CoA | intracellular | 2.3.1.16 | BMA0199 | -

Subsystem: alpha-Linolenic acid metabolism